Alcanivorax-pacificus (paromita98/RECONSTRUCTION-OF-GENOME-SCALE-METABOLIC-MODEL): palmitate biosynthesis II (type II fatty acid synthase)
Organism: Isoalcanivorax pacificus
96 reactions and 11 genes.

reaction | equation | compartment | EC | gene rule | PMID
rxn00873_c0: Butanoate:CoA ligase (AMP-forming) | ATP + CoA + Butyrate → PPi + H+ + AMP + Butyryl-CoA | cytosol | 6.2.1.3 | - | -
rxn00947_c0: Palmitate:CoA ligase (AMP-forming) | ATP + CoA + Palmitate → PPi + H+ + AMP + Palmitoyl-CoA | cytosol | 6.2.1.3 | - | -
rxn05247_c0: FACOAL140(ISO) | ATP + CoA + fa1 → PPi + AMP + fa1coa | cytosol | 6.2.1.3 | - | -
rxn05248_c0: FACOAL150(anteiso) | ATP + CoA + fa4 → PPi + AMP + fa4coa | cytosol | 6.2.1.3 | - | -
rxn05249_c0: FACOAL150(ISO) | ATP + CoA + fa3 → PPi + AMP + fa3coa | cytosol | 6.2.1.3 | - | -
rxn05250_c0: FACOAL160(ISO) | ATP + CoA + fa6 → PPi + AMP + fa6coa | cytosol | 6.2.1.3 | - | -
rxn05251_c0: FACOAL170(anteiso) | ATP + CoA + fa12 → PPi + AMP + fa12coa | cytosol | 6.2.1.3 | - | -
rxn05252_c0: FACOAL170(ISO) | ATP + CoA + fa11 → PPi + AMP + fa11coa | cytosol | 6.2.1.3 | - | -
rxn05324_c0: Dodecanoyl-[acyl-carrier protein]:malonyl-CoA C-acyltransferase(decarboxylating, oxoacyl- and enoyl-reducing) | H+ + NADH + (2E)-Dodecenoyl-[acp] → NAD + Dodecanoyl-ACP | cytosol | 2.3.1.86 | NZ_CP004387_1_1498145_1499656 or NZ_CP004387_1_2188191_2188967 or NZ_CP004387_1_2578796_2577306 or NZ_CP004387_1_4140380_4138749 | -
rxn05345_c0: dodecanoyl-[acyl-carrier-protein]:malonyl-[acyl-carrier-protein] C-acyltransferase (decarboxylating) | H+ + Dodecanoyl-ACP + Malonyl-acyl-carrierprotein- → CO2 + 3-oxotetradecanoyl-acp + ACP | cytosol | 2.3.1.86 | NZ_CP004387_1_1498145_1499656 or NZ_CP004387_1_1880070_1881305 or NZ_CP004387_1_2578796_2577306 or NZ_CP004387_1_2795694_2796902 or NZ_CP004387_1_4140380_4138749 | -
rxn05342_c0: (3R)-3-Hydroxytetradecanoyl-[acyl-carrier-protein]:NADP+ oxidoreductase | NADP + HMA ⇌ H+ + NADPH + 3-oxotetradecanoyl-acp | cytosol | 2.3.1.86 | NZ_CP004387_1_1498145_1499656 or NZ_CP004387_1_1878722_1879459 or NZ_CP004387_1_2578796_2577306 or NZ_CP004387_1_4140380_4138749 | -
rxn06556_c0: Dodecanoyl-[acyl-carrier-protein] hydrolase | H2O + Dodecanoyl-ACP → H+ + ACP + ddca | cytosol | 3.1.2.21 | NZ_CP004387_1_391663_389438 or NZ_CP004387_1_515830_513470 | -
rxn09452_c0: acyl-coenzyme A ligase | ATP + CoA + ddca → PPi + H+ + AMP + Lauroyl-CoA | cytosol | 6.2.1.3 | - | -
rxn05329_c0: (3R)-3-Hydroxybutanoyl-[acyl-carrier-protein] hydro-lyase | (R)-3-Hydroxybutanoyl-[acyl-carrier protein] → H2O + But-2-enoyl-[acyl-carrier protein] | cytosol | 4.2.1.59, 4.2.1.58, 4.2.1.60, 4.2.1.61 | NZ_CP004387_1_2736362_2735931 or NZ_CP004387_1_2795094_2795603 | -
rxn05322_c0: Butyryl-[acyl-carrier protein]:malonyl-CoA C-acyltransferase(decarboxylating, oxoacyl- and enoyl-reducing) | H+ + NADH + But-2-enoyl-[acyl-carrier protein] → NAD + Butyryl-ACP | cytosol | 2.3.1.86 | NZ_CP004387_1_1498145_1499656 or NZ_CP004387_1_2188191_2188967 or NZ_CP004387_1_2578796_2577306 or NZ_CP004387_1_4140380_4138749 | -
rxn05346_c0: butyryl-[acyl-carrier protein]:malonyl-[acyl-carrier-protein] C-acyltransferase (decarboxylating) | H+ + Butyryl-ACP + Malonyl-acyl-carrierprotein- → CO2 + 3-Oxohexanoyl-[acp] + ACP | cytosol | 2.3.1.86 | NZ_CP004387_1_1498145_1499656 or NZ_CP004387_1_1880070_1881305 or NZ_CP004387_1_2578796_2577306 or NZ_CP004387_1_2795694_2796902 or NZ_CP004387_1_4140380_4138749 | -
rxn05337_c0: (3R)-3-Hydroxyhexanoyl-[acyl-carrier-protein]:NADP+ oxidoreductase | NADP + D-3-Hydroxyhexanoyl-[acp] ⇌ H+ + NADPH + 3-Oxohexanoyl-[acp] | cytosol | 2.3.1.86 | NZ_CP004387_1_1498145_1499656 or NZ_CP004387_1_1878722_1879459 or NZ_CP004387_1_2578796_2577306 or NZ_CP004387_1_4140380_4138749 | -
rxn07981_c0: 3-hydroxyacyl-[acyl-carrier-protein] dehydratase (n-C4:0) | (R)-3-Hydroxyacyl-[acyl-carrier protein] ⇌ H2O + But-2-enoyl-[acyl-carrier protein] | cytosol | 4.2.1.59, 4.2.1.58, 4.2.1.60, 4.2.1.61 | NZ_CP004387_1_2736362_2735931 or NZ_CP004387_1_2795094_2795603 | -
rxn05330_c0: (3R)-3-Hydroxybutanoyl-[acyl-carrier-protein] hydro-lyase | D-3-Hydroxyhexanoyl-[acp] ⇌ H2O + (2E)-Hexenoyl-[acp] | cytosol | 2.3.1.86 | NZ_CP004387_1_1498145_1499656 or NZ_CP004387_1_2578796_2577306 or NZ_CP004387_1_2736362_2735931 or NZ_CP004387_1_2795094_2795603 or NZ_CP004387_1_4140380_4138749 | -
rxn05326_c0: Hexanoyl-[acyl-carrier protein]:malonyl-CoA C-acyltransferase(decarboxylating, oxoacyl- and enoyl-reducing) | H+ + NADH + (2E)-Hexenoyl-[acp] → NAD + Hexanoyl-ACP | cytosol | 2.3.1.86 | NZ_CP004387_1_1498145_1499656 or NZ_CP004387_1_2188191_2188967 or NZ_CP004387_1_2578796_2577306 or NZ_CP004387_1_4140380_4138749 | -
rxn05350_c0: hexanoyl-[acyl-carrier protein]:malonyl-[acyl-carrier-protein] C-acyltransferase (decarboxylating) | H+ + Hexanoyl-ACP + Malonyl-acyl-carrierprotein- → CO2 + 3-oxooctanoyl-acp + ACP | cytosol | 2.3.1.86 | NZ_CP004387_1_1498145_1499656 or NZ_CP004387_1_1880070_1881305 or NZ_CP004387_1_2578796_2577306 or NZ_CP004387_1_2795694_2796902 or NZ_CP004387_1_4140380_4138749 | -
rxn05341_c0: (3R)-3-Hydroxyoctanoyl-[acyl-carrier-protein]:NADP+ oxidoreductase | NADP + (R)-3-Hydroxyoctanoyl-[acyl-carrier protein] ⇌ H+ + NADPH + 3-oxooctanoyl-acp | cytosol | 2.3.1.86 | NZ_CP004387_1_1498145_1499656 or NZ_CP004387_1_1878722_1879459 or NZ_CP004387_1_2578796_2577306 or NZ_CP004387_1_4140380_4138749 | -
rxn05332_c0: (3R)-3-Hydroxypalmitoyl-[acyl-carrier-protein] hydro-lyase | R-3-hydroxypalmitoyl-acyl-carrierprotein- ⇌ H2O + (2E)-Hexadecenoyl-[acp] | cytosol | 2.3.1.86 | NZ_CP004387_1_1498145_1499656 or NZ_CP004387_1_2578796_2577306 or NZ_CP004387_1_2736362_2735931 or NZ_CP004387_1_2795094_2795603 or NZ_CP004387_1_4140380_4138749 | -
rxn05328_c0: Hexadecanoyl-[acyl-carrier protein]:malonyl-CoA C-acyltransferase(decarboxylating, oxoacyl- and enoyl-reducing) | H+ + NADH + (2E)-Hexadecenoyl-[acp] → NAD + hexadecanoyl-acp | cytosol | 2.3.1.86 | NZ_CP004387_1_1498145_1499656 or NZ_CP004387_1_2188191_2188967 or NZ_CP004387_1_2578796_2577306 or NZ_CP004387_1_4140380_4138749 | -
rxn08392_c0: trans hexadecenoyl-[acp] reductase | H+ + NADH + (2E)-Hexadecenoyl-[acp] → NAD + Palmitoyl-ACP | cytosol | 1.3.1.9 | NZ_CP004387_1_2188191_2188967 | -
rxn08001_c0: 3-oxoacyl-[acyl-carrier-protein] synthase (n-C18:0) | H+ + Malonyl-acyl-carrierprotein- + Palmitoyl-ACP → CO2 + ACP + 3-Oxooctadecanoyl-[acyl-carrier protein] | cytosol | 2.3.1.179, 2.3.1.41 | NZ_CP004387_1_1880070_1881305 or NZ_CP004387_1_2795694_2796902 | -
rxn07992_c0: 3-oxoacyl-[acyl-carrier-protein] reductase (n-C18:0) | H+ + NADPH + 3-Oxooctadecanoyl-[acyl-carrier protein] ⇌ NADP + R-3-Hydroxyoctadecanoyl-acyl-carrierprotein- | cytosol | 1.1.1.100 | NZ_CP004387_1_1878722_1879459 | -
rxn07979_c0: 3-hydroxyacyl-[acyl-carrier-protein] dehydratase (n-C18:0) | R-3-Hydroxyoctadecanoyl-acyl-carrierprotein- → H2O + trans-octadec-2-enoyl-[acyl-carrier protein] | cytosol | 4.2.1.59, 4.2.1.58, 4.2.1.60, 4.2.1.61 | NZ_CP004387_1_2736362_2735931 or NZ_CP004387_1_2795094_2795603 | -
rxn05334_c0: (3R)-3-Hydroxybutanoyl-[acyl-carrier-protein] hydro-lyase | (R)-3-Hydroxyoctanoyl-[acyl-carrier protein] → H2O + (2E)-Octenoyl-[acp] | cytosol | 2.3.1.86 | NZ_CP004387_1_1498145_1499656 or NZ_CP004387_1_2578796_2577306 or NZ_CP004387_1_2736362_2735931 or NZ_CP004387_1_2795094_2795603 or NZ_CP004387_1_4140380_4138749 | -
rxn05325_c0: Octanoyl-[acyl-carrier protein]:malonyl-CoA C-acyltransferase(decarboxylating, oxoacyl- and enoyl-reducing) | H+ + NADH + (2E)-Octenoyl-[acp] → NAD + Octanoyl-ACP | cytosol | 2.3.1.86 | NZ_CP004387_1_1498145_1499656 or NZ_CP004387_1_2188191_2188967 or NZ_CP004387_1_2578796_2577306 or NZ_CP004387_1_4140380_4138749 | -
rxn05343_c0: Octanoyl-[acyl-carrier protein]:malonyl-[acyl-carrier-protein] C-acyltransferase (decarboxylating) | H+ + Octanoyl-ACP + Malonyl-acyl-carrierprotein- → CO2 + 3-oxodecanoyl-acp + ACP | cytosol | 2.3.1.86 | NZ_CP004387_1_1498145_1499656 or NZ_CP004387_1_1880070_1881305 or NZ_CP004387_1_2578796_2577306 or NZ_CP004387_1_2795694_2796902 or NZ_CP004387_1_4140380_4138749 | -
rxn05338_c0: (3R)-3-Hydroxydecanoyl-[acyl-carrier-protein]:NADP+ oxidoreductase | H+ + NADPH + 3-oxodecanoyl-acp → NADP + (R)-3-Hydroxydecanoyl-[acyl-carrier protein] | cytosol | 2.3.1.86 | NZ_CP004387_1_1498145_1499656 or NZ_CP004387_1_1878722_1879459 or NZ_CP004387_1_2578796_2577306 or NZ_CP004387_1_4140380_4138749 | -
rxn05333_c0: (3R)-3-Hydroxybutanoyl-[acyl-carrier-protein] hydro-lyase | (R)-3-Hydroxydecanoyl-[acyl-carrier protein] ⇌ H2O + (2E)-Decenoyl-[acp] | cytosol | 2.3.1.86 | NZ_CP004387_1_1498145_1499656 or NZ_CP004387_1_2578796_2577306 or NZ_CP004387_1_2736362_2735931 or NZ_CP004387_1_2795094_2795603 or NZ_CP004387_1_4140380_4138749 | -
rxn05327_c0: Decanoyl-[acyl-carrier protein]:malonyl-CoA C-acyltransferase(decarboxylating, oxoacyl- and enoyl-reducing) | H+ + NADH + (2E)-Decenoyl-[acp] → NAD + Decanoyl-ACP | cytosol | 2.3.1.86 | NZ_CP004387_1_1498145_1499656 or NZ_CP004387_1_2188191_2188967 or NZ_CP004387_1_2578796_2577306 or NZ_CP004387_1_4140380_4138749 | -
rxn05348_c0: Decanoyl-[acyl-carrier protein]:malonyl-[acyl-carrier-protein] C-acyltransferase (decarboxylating) | H+ + Decanoyl-ACP + Malonyl-acyl-carrierprotein- → CO2 + 3-oxododecanoyl-acp + ACP | cytosol | 2.3.1.86 | NZ_CP004387_1_1498145_1499656 or NZ_CP004387_1_1880070_1881305 or NZ_CP004387_1_2578796_2577306 or NZ_CP004387_1_2795694_2796902 or NZ_CP004387_1_4140380_4138749 | -
rxn05340_c0: (3R)-3-Hydroxydodecanoyl-[acyl-carrier-protein]:NADP+ oxidoreductase | NADP + D-3-Hydroxydodecanoyl-[acp] ⇌ H+ + NADPH + 3-oxododecanoyl-acp | cytosol | 2.3.1.86 | NZ_CP004387_1_1498145_1499656 or NZ_CP004387_1_1878722_1879459 or NZ_CP004387_1_2578796_2577306 or NZ_CP004387_1_4140380_4138749 | -
rxn08433_c0: fatty-acyl-ACP hydrolase | H2O + Decanoyl-ACP → H+ + ACP + Decanoate | cytosol | 3.1.2.14 | - | -
rxn09453_c0: fatty-acid--CoA ligase (decanoate), peroxisomal | ATP + CoA + Decanoate → PPi + H+ + AMP + Decanoyl-CoA | cytosol | 6.2.1.3 | - | -
rxn08438_c0: fatty-acyl-ACP hydrolase | H2O + Octanoyl-ACP → H+ + ACP + octanoate | cytosol | 3.1.2.14 | - | -
rxn09444_c0: octanoyl-CoA ligase | ATP + CoA + octanoate → PPi + H+ + AMP + Octanoyl-CoA | cytosol | 6.2.1.3 | - | -
rxn05335_c0: (3R)-3-Hydroxypalmitoyl-[acyl-carrier-protein] hydro-lyase | HMA ⇌ H2O + (2E)-Tetradecenoyl-[acp] | cytosol | 2.3.1.86 | NZ_CP004387_1_1498145_1499656 or NZ_CP004387_1_2578796_2577306 or NZ_CP004387_1_2736362_2735931 or NZ_CP004387_1_2795094_2795603 or NZ_CP004387_1_4140380_4138749 | -
rxn05323_c0: Tetradecanoyl-[acyl-carrier protein]:malonyl-CoA C-acyltransferase(decarboxylating, oxoacyl- and enoyl-reducing) | H+ + NADH + (2E)-Tetradecenoyl-[acp] → NAD + Myristoyl-ACP | cytosol | 2.3.1.86 | NZ_CP004387_1_1498145_1499656 or NZ_CP004387_1_2188191_2188967 or NZ_CP004387_1_2578796_2577306 or NZ_CP004387_1_4140380_4138749 | -
rxn05344_c0: Tetradecanoyl-[acyl-carrier protein]:malonyl-[acyl-carrier-protein] C-acyltransferase (decarboxylating) | H+ + Myristoyl-ACP + Malonyl-acyl-carrierprotein- → CO2 + 3-oxohexadecanoyl-acp + ACP | cytosol | 2.3.1.86 | NZ_CP004387_1_1498145_1499656 or NZ_CP004387_1_1880070_1881305 or NZ_CP004387_1_2578796_2577306 or NZ_CP004387_1_2795694_2796902 or NZ_CP004387_1_4140380_4138749 | -
rxn05336_c0: (3R)-3-Hydroxypalmitoyl-[acyl-carrier-protein]:NADP+ oxidoreductase | NADP + R-3-hydroxypalmitoyl-acyl-carrierprotein- ⇌ H+ + NADPH + 3-oxohexadecanoyl-acp | cytosol | 2.3.1.86 | NZ_CP004387_1_1498145_1499656 or NZ_CP004387_1_1878722_1879459 or NZ_CP004387_1_2578796_2577306 or NZ_CP004387_1_4140380_4138749 | -
rxn08434_c0: fatty-acyl-ACP hydrolase | H2O + Myristoyl-ACP → H+ + ACP + Myristic acid | cytosol | 3.1.2.14 | - | -
rxn05736_c0: acyl-coenzyme A ligase | ATP + CoA + Myristic acid → PPi + H+ + AMP + Myristoyl-CoA | cytosol | 6.2.1.3 | - | -
rxn05339_c0: (3R)-3-Hydroxybutanoyl-[acyl-carrier protein]:NADP+ oxidoreductase | NADP + (R)-3-Hydroxybutanoyl-[acyl-carrier protein] ⇌ H+ + NADPH + Acetoacetyl-ACP | cytosol | 2.3.1.86 | NZ_CP004387_1_1498145_1499656 or NZ_CP004387_1_1878722_1879459 or NZ_CP004387_1_2578796_2577306 or NZ_CP004387_1_4140380_4138749 | -
rxn05994_c0: acyl-[acyl-carrier-protein]:NAD+ oxidoreductase | H+ + NADH + trans-2,3-Dehydroacyl-[acyl-carrier protein] → NAD + Acyl-[acyl-carrier protein] | cytosol | 1.3.1.9 | NZ_CP004387_1_2188191_2188967 | -
rxn06698_c0: (3R)-3-Hydroxypalmitoyl-[acyl-carrier protein] hydro-lyase | R-3-hydroxypalmitoyl-acyl-carrierprotein- ⇌ H2O + 2-Hexadecenoyl-[acyl-carrier protein] | cytosol | 4.2.1.59, 4.2.1.58, 4.2.1.60, 4.2.1.61 | NZ_CP004387_1_2736362_2735931 or NZ_CP004387_1_2795094_2795603 | -
rxn07579_c0: rxn07579 | H+ + NADH + (2E)-Octadecenoyl-[acp] → NAD + Stearoyl-[acyl-carrier protein] | cytosol | 1.3.1.9 | NZ_CP004387_1_2188191_2188967 | -
rxn34724_c0: RXN-9548 | H2O + Stearoyl-[acyl-carrier protein] → H+ + ACP + ocdca | cytosol | 3.1.2.14 | - | -
rxn09449_c0: acyl-coenzyme A ligase | ATP + CoA + ocdca → PPi + H+ + AMP + strcoa | cytosol | 6.2.1.3 | - | -
rxn07997_c0: 3-oxoacyl-[acyl-carrier-protein] synthase (n-C12:1) | H+ + Malonyl-acyl-carrierprotein- + cis-dec-3-enoyl-[acyl-carrier protein] → CO2 + ACP + 3-oxo-cis-dodec-5-enoyl-[acyl-carrier protein] | cytosol | 2.3.1.179, 2.3.1.41 | NZ_CP004387_1_1880070_1881305 or NZ_CP004387_1_2795694_2796902 | -
rxn07987_c0: 3-oxoacyl-[acyl-carrier-protein] reductase (n-C12:1) | H+ + NADPH + 3-oxo-cis-dodec-5-enoyl-[acyl-carrier protein] ⇌ NADP + (R)-3-hydroxy-cis-dodec-5-enoyl-[acyl-carrier protein] | cytosol | 1.1.1.100 | NZ_CP004387_1_1878722_1879459 | -
rxn07976_c0: 3-hydroxyacyl-[acyl-carrier-protein] dehydratase (n-C12:1) | (R)-3-hydroxy-cis-dodec-5-enoyl-[acyl-carrier protein] → H2O + trans-3-cis-5-dodecenoyl-[acyl-carrier protein] | cytosol | 4.2.1.59, 4.2.1.58, 4.2.1.60, 4.2.1.61 | NZ_CP004387_1_2736362_2735931 or NZ_CP004387_1_2795094_2795603 | -
rxn08386_c0: enoyl-[acyl-carrier-protein] reductase (NADH) (n-C12:1) | H+ + NADH + trans-3-cis-5-dodecenoyl-[acyl-carrier protein] ⇌ NAD + cis-dodec-5-enoyl-[acyl-carrier protein] | cytosol | 1.3.1.9 | NZ_CP004387_1_2188191_2188967 | -
rxn07998_c0: 3-oxoacyl-[acyl-carrier-protein] synthase (n-C14:1) | H+ + Malonyl-acyl-carrierprotein- + cis-dodec-5-enoyl-[acyl-carrier protein] → CO2 + ACP + 3-oxo-cis-myristol-7-eoyl-[acyl-carrier protein] | cytosol | 2.3.1.179, 2.3.1.41 | NZ_CP004387_1_1880070_1881305 or NZ_CP004387_1_2795694_2796902 | -
rxn07989_c0: 3-oxoacyl-[acyl-carrier-protein] reductase (n-C14:1) | H+ + NADPH + 3-oxo-cis-myristol-7-eoyl-[acyl-carrier protein] ⇌ NADP + (R)-3-hydroxy-cis-myristol-7-eoyl-[acyl-carrier protein] | cytosol | 1.1.1.100 | NZ_CP004387_1_1878722_1879459 | -
rxn07977_c0: 3-hydroxyacyl-[acyl-carrier-protein] dehydratase (n-C14:1) | (R)-3-hydroxy-cis-myristol-7-eoyl-[acyl-carrier protein] → H2O + trans-3-cis-7-myristoleoyl-[acyl-carrier protein] | cytosol | 4.2.1.59, 4.2.1.58, 4.2.1.60, 4.2.1.61 | NZ_CP004387_1_2736362_2735931 or NZ_CP004387_1_2795094_2795603 | -
rxn08390_c0: enoyl-[acyl-carrier-protein] reductase (NADH) (n-C14:1) | H+ + NADH + trans-3-cis-7-myristoleoyl-[acyl-carrier protein] ⇌ NAD + Tetradecenoyl-ACP | cytosol | 1.3.1.9 | NZ_CP004387_1_2188191_2188967 | -
rxn08000_c0: 3-oxoacyl-[acyl-carrier-protein] synthase (n-C16:1) | H+ + Malonyl-acyl-carrierprotein- + Tetradecenoyl-ACP → CO2 + ACP + 3-oxo-cis-palm-9-eoyl-[acyl-carrier protein] | cytosol | 2.3.1.179, 2.3.1.41 | NZ_CP004387_1_1880070_1881305 or NZ_CP004387_1_2795694_2796902 | -
rxn07991_c0: 3-oxoacyl-[acyl-carrier-protein] reductase (n-C16:1) | H+ + NADPH + 3-oxo-cis-palm-9-eoyl-[acyl-carrier protein] ⇌ NADP + (R)-3-hydroxy-cis-palm-9-eoyl-[acyl-carrier protein] | cytosol | 1.1.1.100 | NZ_CP004387_1_1878722_1879459 | -
rxn07978_c0: 3-hydroxyacyl-[acyl-carrier-protein] dehydratase (n-C16:1) | (R)-3-hydroxy-cis-palm-9-eoyl-[acyl-carrier protein] → H2O + trans-3-cis-9-palmitoleoyl-[acyl-carrier protein] | cytosol | 4.2.1.59, 4.2.1.58, 4.2.1.60, 4.2.1.61 | NZ_CP004387_1_2736362_2735931 or NZ_CP004387_1_2795094_2795603 | -
rxn08394_c0: enoyl-[acyl-carrier-protein] reductase (NADH) (n-C16:1) | H+ + NADH + trans-3-cis-9-palmitoleoyl-[acyl-carrier protein] ⇌ NAD + Hexadecenoyl-ACP | cytosol | 1.3.1.9 | NZ_CP004387_1_2188191_2188967 | -
rxn08002_c0: 3-oxoacyl-[acyl-carrier-protein] synthase (n-C18:1) | H+ + Malonyl-acyl-carrierprotein- + Hexadecenoyl-ACP → CO2 + ACP + 3-oxo-cis-vacc-11-enoyl-[acyl-carrier protein] | cytosol | 2.3.1.179, 2.3.1.41 | NZ_CP004387_1_1880070_1881305 or NZ_CP004387_1_2795694_2796902 | -
rxn07993_c0: 3-oxoacyl-[acyl-carrier-protein] reductase (n-C18:1) | H+ + NADPH + 3-oxo-cis-vacc-11-enoyl-[acyl-carrier protein] ⇌ NADP + (R)-3-hydroxy-cis-vacc-11-enoyl-[acyl-carrier protein] | cytosol | 1.1.1.100 | NZ_CP004387_1_1878722_1879459 | -
rxn07980_c0: 3-hydroxyacyl-[acyl-carrier-protein] dehydratase (n-C18:1) | (R)-3-hydroxy-cis-vacc-11-enoyl-[acyl-carrier protein] → H2O + trans-3-cis-11-vacceoyl-[acyl-carrier protein] | cytosol | 4.2.1.59, 4.2.1.58, 4.2.1.60, 4.2.1.61 | NZ_CP004387_1_2736362_2735931 or NZ_CP004387_1_2795094_2795603 | -
rxn08398_c0: enoyl-[acyl-carrier-protein] reductase (NADH) (n-C18:1) | H+ + NADH + trans-3-cis-11-vacceoyl-[acyl-carrier protein] ⇌ NAD + Octadecenoyl-ACP | cytosol | 1.3.1.9 | NZ_CP004387_1_2188191_2188967 | -
rxn08448_c0: fatty-acid-CoA ligase (decanoate transport via vectoral Co-A coupling) | ATP [cytosol] + CoA [cytosol] + H+ [extracellular space] + Decanoate [extracellular space] → PPi [cytosol] + 2 H+ [cytosol] + AMP [cytosol] + Decanoyl-CoA [cytosol] | several | 6.2.1.3 | - | -
rxn08449_c0: fatty-acid-CoA ligase (dodecanoate transport via vectoral Co-A coupling) | ATP [cytosol] + CoA [cytosol] + H+ [extracellular space] + ddca [extracellular space] → PPi [cytosol] + 2 H+ [cytosol] + AMP [cytosol] + Lauroyl-CoA [cytosol] | several | 6.2.1.3 | - | -
rxn08450_c0: fatty-acid-CoA ligase (tetradecanoate transport via vectoral Co-A coupling) | ATP [cytosol] + CoA [cytosol] + H+ [extracellular space] + Myristic acid [extracellular space] → PPi [cytosol] + 2 H+ [cytosol] + AMP [cytosol] + Myristoyl-CoA [cytosol] | several | 6.2.1.3 | - | -
rxn08451_c0: fatty-acid-CoA ligase (tetradecenoate transport via vectoral Co-A coupling) | ATP [cytosol] + CoA [cytosol] + H+ [extracellular space] + tetradecenoate [extracellular space] → PPi [cytosol] + H+ [cytosol] + AMP [cytosol] + Tetradecenoyl-CoA [cytosol] | several | 6.2.1.3 | - | -
rxn08452_c0: fatty-acid-CoA ligase (hexadecanoate transport via vectoral Co-A coupling) | ATP [cytosol] + CoA [cytosol] + H+ [extracellular space] + Palmitate [extracellular space] → PPi [cytosol] + 2 H+ [cytosol] + AMP [cytosol] + Palmitoyl-CoA [cytosol] | several | 6.2.1.3 | - | -
rxn08453_c0: fatty-acid-CoA ligase (hexadecenoate transport via vectoral Co-A coupling) | ATP [cytosol] + CoA [cytosol] + H+ [extracellular space] + hexadecenoate [extracellular space] → PPi [cytosol] + H+ [cytosol] + AMP [cytosol] + Hexadecenoyl-CoA [cytosol] | several | 6.2.1.3 | - | -
rxn08454_c0: fatty-acid-CoA ligase (octadecanoate transport via vectoral Co-A coupling) | ATP [cytosol] + CoA [cytosol] + H+ [extracellular space] + ocdca [extracellular space] → PPi [cytosol] + 2 H+ [cytosol] + AMP [cytosol] + strcoa [cytosol] | several | 6.2.1.3 | - | -
rxn08455_c0: fatty-acid-CoA ligase (octadecenoate transport via vectoral Co-A coupling) | ATP [cytosol] + CoA [cytosol] + H+ [extracellular space] + octadecenoate [extracellular space] → PPi [cytosol] + H+ [cytosol] + AMP [cytosol] + Octadecenoyl-CoA [cytosol] | several | 6.2.1.3 | - | -
rxn08456_c0: fatty-acid-CoA ligase (hexanoate transport via vectoral Co-A coupling) | ATP [cytosol] + CoA [cytosol] + H+ [extracellular space] + Hexanoate [extracellular space] → PPi [cytosol] + 2 H+ [cytosol] + AMP [cytosol] + Hexanoyl-CoA [cytosol] | several | 6.2.1.3 | - | -
rxn08457_c0: fatty-acid-CoA ligase (octanoate transport via vectoral Co-A coupling) | ATP [cytosol] + CoA [cytosol] + H+ [extracellular space] + octanoate [extracellular space] → PPi [cytosol] + 2 H+ [cytosol] + AMP [cytosol] + Octanoyl-CoA [cytosol] | several | 6.2.1.3 | - | -
rxn09447_c0: fatty-acid--CoA ligase (octadecynoate) | ATP + CoA + octadecynoate → PPi + AMP + Octadecynoyl-CoA | cytosol | 6.2.1.3 | - | -
rxn09456_c0: fatty-acyl-ACP hydrolase | H2O + Octadecanoyl-ACP → H+ + ACP + ocdca | cytosol | 3.1.2.14 | - | -
rxn10019_c0: fatty-acid--CoA ligase (Iso-C16:1) | ATP + CoA + Fatty acid (Iso-C16:1) ⇌ PPi + H+ + AMP + Iso-C16:1 CoA | cytosol | 6.2.1.3 | - | -
rxn10020_c0: fatty-acid--CoA ligase (anteiso-C17:1) | ATP + CoA + Fatty acid (Anteiso-C17:1) ⇌ PPi + H+ + AMP + Anteiso-C17:1 CoA | cytosol | 6.2.1.3 | - | -
rxn10021_c0: fatty-acid--CoA ligase (Iso-C17:1) | ATP + CoA + Fatty acid (Iso-C17:1) ⇌ PPi + H+ + AMP + Iso-C17:1 CoA | cytosol | 6.2.1.3 | - | -
rxn10404_c0: fatty-acid--CoA ligase (Iso-C14:0) | ATP + CoA + fa1 → PPi + AMP + Iso-C14:0 CoA | cytosol | 6.2.1.3 | - | -
rxn10405_c0: fatty-acid--CoA ligase (anteiso-C15:0) | ATP + CoA + fa4 → PPi + AMP + Anteiso-C15:0 CoA | cytosol | 6.2.1.3 | - | -
rxn10406_c0: fatty-acid--CoA ligase (Iso-C15:0) | ATP + CoA + fa3 → PPi + AMP + Iso-C15:0 CoA | cytosol | 6.2.1.3 | - | -
rxn10407_c0: fatty-acid--CoA ligase (Iso-C16:0) | ATP + CoA + fa6 → PPi + AMP + Iso-C16:0 CoA | cytosol | 6.2.1.3 | - | -
rxn10409_c0: fatty-acid--CoA ligase (Iso-C17:0) | ATP + CoA + fa11 → PPi + AMP + Iso-C17:0 CoA | cytosol | 6.2.1.3 | - | -
rxn12282_c0: acyl coa transferase (c18:1(c9)) | ATP + CoA + Oleate → PPi + H+ + AMP + cis-octadec-9-enoyl-coa | cytosol | 6.2.1.3 | - | -
rxn13667_c0: b-ketoacyl synthetase (Iso-C14:0) | 12 H+ + 8 NADPH + 4 Malonyl-acyl-carrierprotein- + Iso-C6:0 ACP → 4 H2O + 4 CO2 + 8 NADP + 4 ACP + Iso-C14:0 ACP | cytosol | 2.3.1.179, 2.3.1.41 | NZ_CP004387_1_1880070_1881305 or NZ_CP004387_1_2795694_2796902 | -
rxn13668_c0: b-ketoacyl synthetase (Iso-C15:0) | 12 H+ + 8 NADPH + 4 Malonyl-acyl-carrierprotein- + Iso-C7:0 ACP → 4 H2O + 4 CO2 + 8 NADP + 4 ACP + iso-C15:0 ACP | cytosol | 2.3.1.179, 2.3.1.41 | NZ_CP004387_1_1880070_1881305 or NZ_CP004387_1_2795694_2796902 | -
rxn13669_c0: b-ketoacyl synthetase (C15:0) | 15 H+ + 10 NADPH + 5 Malonyl-acyl-carrierprotein- + Fatty Acid (n-C5:0 ACP) → 5 H2O + 5 CO2 + 10 NADP + 5 ACP + pentadecanoyl-ACP (n-C15:0ACP) | cytosol | 2.3.1.179, 2.3.1.41 | NZ_CP004387_1_1880070_1881305 or NZ_CP004387_1_2795694_2796902 | -
rxn13671_c0: b-ketoacyl synthetase (Iso-C16:0) | 15 H+ + 10 NADPH + 5 Malonyl-acyl-carrierprotein- + Iso-C6:0 ACP → 5 H2O + 5 CO2 + 10 NADP + 5 ACP + Iso-C16:0 ACP | cytosol | 2.3.1.179, 2.3.1.41 | NZ_CP004387_1_1880070_1881305 or NZ_CP004387_1_2795694_2796902 | -
rxn13673_c0: b-ketoacyl synthetase (C17:0) | 18 H+ + 12 NADPH + 6 Malonyl-acyl-carrierprotein- + Fatty Acid (n-C5:0 ACP) → 6 H2O + 6 CO2 + 12 NADP + 6 ACP + heptadecanoyl-ACP (n-C17:0ACP) | cytosol | 2.3.1.179, 2.3.1.41 | NZ_CP004387_1_1880070_1881305 or NZ_CP004387_1_2795694_2796902 | -
rxn27984_c0: MALONYL-ACPDECARBOX-RXN | H+ + Malonyl-acyl-carrierprotein- → CO2 + Acetyl-ACP | cytosol | 2.3.1.179, 2.3.1.41 | NZ_CP004387_1_1880070_1881305 or NZ_CP004387_1_2795694_2796902 | -
rxn05347_c0: Acyl-[acyl-carrier-protein]:malonyl-[acyl-carrier-protein] C-acyltransferase (decarboxylating) | H+ + Malonyl-acyl-carrierprotein- + Acetyl-ACP → CO2 + Acetoacetyl-ACP + ACP | cytosol | 2.3.1.86 | NZ_CP004387_1_1498145_1499656 or NZ_CP004387_1_1880070_1881305 or NZ_CP004387_1_2578796_2577306 or NZ_CP004387_1_2795694_2796902 or NZ_CP004387_1_4140380_4138749 | -

Genes: NZ_CP004387_1_1498145_1499656, NZ_CP004387_1_2188191_2188967, NZ_CP004387_1_2578796_2577306, NZ_CP004387_1_4140380_4138749, NZ_CP004387_1_2736362_2735931, NZ_CP004387_1_2795094_2795603, NZ_CP004387_1_1878722_1879459, NZ_CP004387_1_1880070_1881305, NZ_CP004387_1_2795694_2796902, NZ_CP004387_1_391663_389438, NZ_CP004387_1_515830_513470